Toluene degradation in Saccharopolyspora erythraea (strain NRRL 23338)
Subsystem of Path2Models BMID000000140957, a genome-scale metabolic model of Saccharopolyspora erythraea (strain NRRL 23338). It holds 17 reactions and 25 genes.
The model assigns no subsystems; reactions are grouped by the KEGG pathway of their KEGG reaction, so a group may be only a fragment of its pathway. Arrows are two-way because the pipeline did not curate directions.

reaction | equation | compartment | EC | gene rule | PMID
4-Methylmuconolactone lyase (decyclizing) | H(+) + 3-methyl-cis,cis-muconate <=> 4-carboxylatomethyl-4-methylbut-2-en-1,4-olide(1-) | intracellular | 5.5.1.1, 5.5.1.7 | SACE_RS21390 [SACE_4412] | -
4-Methylcatechol:oxygen 1,2-oxidoreductase(decyclizing) | 2 H(+) + 3-methyl-cis,cis-muconate <=> dioxygen + 4-methylcatechol | intracellular | 1.13.11.1 | catA [SACE_4382] | -
R07665 | H2O + 3-hydroxybenzyl alcohol + NAD(+) <=> H(+) + NADH(2-) + 3-phenylphenol + dioxygen | intracellular | 1.14.13.- | SACE_RS08225 [SACE_1671] or SACE_RS36550 [SACE_3584] or SACE_RS31560 [SACE_6561] | -
3-hydroxybenzaldehyde:NAD+ oxidoreductase | H2O + 3-hydroxybenzaldehyde + NAD(+) <=> H(+) + H(+) + NADH(2-) + 3-hydroxybenzoate | intracellular | 1.2.1.28, 1.2.1.64 | SACE_RS15245 [SACE_3144] | -
3-hydroxybenzaldehyde:NADP+ oxidoreductase | H2O + 3-hydroxybenzaldehyde + NADP(+) <=> 2 H(+) + NADPH + 3-hydroxybenzoate | intracellular | 1.2.1.7 | SACE_RS15245 [SACE_3144] | -
toluene,NADH:oxygen oxidoreductase (1,2-hydroxylating) | H(+) + NADH(2-) + dioxygen + toluene <=> toluene-cis-1,2-dihydrodiol + NAD(+) | intracellular | 1.14.12.11 | SACE_RS13765 [SACE_2839] or SACE_RS15250 [SACE_3145] or SACE_RS15255 [SACE_3146] or SACE_RS16645 [SACE_3433] or SACE_RS21740 [SACE_4486] or SACE_RS21865 [SACE_4511] or SACE_RS26885 [SACE_5609] | -
Benzaldehyde:NAD+ oxidoreductase | H2O + benzaldehyde + NAD(+) <=> 2 H(+) + NADH(2-) + benzoate | intracellular | 1.17.1.4, 1.2.1.21, 1.2.1.24, 1.2.1.28, 1.2.1.29, 1.2.1.3, 1.2.1.36, 1.2.1.39, 1.2.1.5, 1.2.1.64, 1.5.1.12 | SACE_RS15245 [SACE_3144] or MetaCyc_GD36_203104_MONOMER | -
benzaldehyde:NADP+ oxidoreductase | H2O + benzaldehyde + NADP(+) <=> 2 H(+) + benzoate + NADPH | intracellular | 1.2.1.28, 1.2.1.5, 1.2.1.7 | SACE_RS15245 [SACE_3144] | -
4-hydroxybenzaldehyde:NAD+ oxidoreductase | H2O + 4-hydroxybenzaldehyde + NAD(+) <=> 2 H(+) + NADH(2-) + 4-hydroxybenzoate | intracellular | 1.17.1.4, 1.2.1.28, 1.2.1.64, 1.2.1.67 | SACE_RS15245 [SACE_3144] | -
4-Hydroxybenzaldehyde:NADP+ oxidoreductase | H2O + NADP(+) + 4-hydroxybenzaldehyde <=> 2 H(+) + 4-hydroxybenzoate + NADPH | intracellular | 1.2.1.-, 1.2.1.64, 1.2.1.7 | SACE_RS15245 [SACE_3144] | -
R07663 | dioxygen + toluene-4-sulfonate <=> sulfate + 4-methylphenol | intracellular | 1.14.13.- | SACE_RS08225 [SACE_1671] or SACE_RS36550 [SACE_3584] or SACE_RS31560 [SACE_6561] | -
dienelactone hydrolase | H2O + 3-Chloro-2-methyldienelactone <=> H(+) + 3-chloro-2-methyl-maleylacetate | intracellular | 3.1.1.45 | SACE_RS01055 [SACE_0218] or SACE_RS21505 [SACE_4437] or SACE_RS39965 [SACE_4781] or SACE_RS25820 [SACE_5348] | -
dienelactone hydrolase | H2O + 2-chloro-5-methyl-dienelactone <=> H(+) + 2-chloro-5-methyl-maleylacetate | intracellular | 3.1.1.-, 3.1.1.45 | SACE_RS01055 [SACE_0218] or SACE_RS21505 [SACE_4437] or SACE_RS39965 [SACE_4781] or SACE_RS25820 [SACE_5348] | -
muconate cycloisomerase | H(+) + 3-methyl-cis,cis-muconate <=> 4-carboxylatomethyl-3-methylbut-2-en-1,4-olide(1-) | intracellular | 5.5.1.1 | SACE_RS21390 [SACE_4412] | -
3-methyl-5-oxo-2,5-dihydrofuran-2-acetate delta3-delat2-isomerase | 4-carboxylatomethyl-3-methylbut-2-en-1,4-olide(1-) <=> 4-methyl-3-oxoadipate-enol-lactone | intracellular | 5.3.3.-, 5.3.3.4, 5.5.1.- | MetaCyc_GD36_204335_MONOMER | -
R09226 | H2O + 4-methyl-3-oxoadipate-enol-lactone <=> H(+) + 4-methyl-3-oxoadipate | intracellular | 3.1.1.-, 3.1.1.24 | MetaCyc_GD36_203467_MONOMER | -
R05599 | H2O + (E)-2-benzylidenesuccinyl-CoA(5-) <=> 2-carboxymethyl-3-hydroxyphenylpropionyl-CoA | intracellular | 4.2.1.- | MetaCyc_GD36_203044_MONOMER or MetaCyc_GD36_203092_MONOMER or MetaCyc_GD36_203699_MONOMER or MetaCyc_GD36_203969_MONOMER or MetaCyc_GD36_205331_MONOMER | -